Cardiolipin Biosynthesis CL(14:0/i-18:0/21:0/a-25:0) (SMP0634932)

Organism: Rattus norvegicus
Category: Metabolite Pathway / Metabolic
Propagated by homology from SMP0204027

Description
Cardiolipin (CL) is an important component of the inner mitochondrial membrane where it constitutes about 20% of the total lipid composition. It is essential for the optimal function of numerous enzymes that are involved in mitochondrial energy metabolism (Wikipedia). Cardiolipin biosynthesis occurs mainly in the mitochondria, but there also exists an alternative synthesis route for CDP-diacylglycerol that takes place in the endoplasmic reticulum. This second route may supplement this pathway. All membrane-localized enzymes are coloured dark green in the image. First, dihydroxyacetone phosphate (or glycerone phosphate) from glycolysis is used by the cytosolic enzyme glycerol-3-phosphate dehydrogenase [NAD(+)] to synthesize sn-glycerol 3-phosphate. Second, the mitochondrial outer membrane enzyme glycerol-3-phosphate acyltransferase esterifies an acyl-group to the sn-1 position of sn-glycerol 3-phosphate to form 1-acyl-sn-glycerol 3-phosphate (lysophosphatidic acid or LPA). Third, the enzyme 1-acyl-sn-glycerol-3-phosphate acyltransferase converts LPA into phosphatidic acid (PA or 1,2-diacyl-sn-glycerol 3-phosphate) by esterifying an acyl-group to the sn-2 position of the glycerol backbone. PA is then transferred to the inner mitochondrial membrane to continue cardiolipin synthesis. Fourth, magnesium-dependent phosphatidate cytidylyltransferase catalyzes the conversion of PA into CDP-diacylglycerol. Fifth, CDP-diacylglycerol--glycerol-3-phosphate 3-phosphatidyltransferase synthesizes phosphatidylglycerophosphate (PGP). Sixth, phosphatidylglycerophosphatase and protein-tyrosine phosphatase dephosphorylates PGP to form phosphatidylglycerol (PG). Last, cardiolipin synthase catalyzes the synthesis of cardiolipin by transferring a phosphatidyl group from a second CDP-diacylglycerol to PG. It requires a divalent metal cation cofactor.

References
PMID 15057822, PMID 22673903, PMID 15489334, PMID 15632090